Pyruvate metabolism in Acinetobacter baumannii AB 1595 8
Subsystem of AGORA2 Acinetobacter baumannii AB 1595 8, a genome-scale metabolic model of Acinetobacter baumannii AB 1595 8, version 2.01. It holds 18 reactions and 28 genes.

1. aldehyde dehydrogenase (aminoacetaldehyde, nad[c]) (AACGLYDH), EC 1.2.1.3
   Aminoacetaldehyde + H2O + NAD+ <=> Glycine + 2 H+ + NADH  (cytosol)
   Genes: B744_RS0111370 or B744_RS0104630 or B744_RS0102415 or B744_RS0116675 or B744_RS0119720 or B744_RS0114055 or B744_RS0111065
   MetaNetX MNXR27865

2. acetate kinase (ACKr), EC 2.7.2.1
   Acetate + ATP <=> Acetyl phosphate + ADP  (cytosol)
   Genes: B744_RS0110895
   MetaNetX MNXR390

3. phosphotransacetylase (PTAr), EC 2.3.1.8
   Acetyl-CoA + phosphate <=> Acetyl phosphate + CoA  (cytosol)
   Genes: B744_RS0110900
   MetaNetX MNXR4502

4. 2-Oxogluterate synthase (AKGS), EC 1.2.4.2, 1.8.1.4, 2.3.1.61
   CO2 + NADH + Succinyl-CoA => 2-Oxoglutarate + CoA + NAD+  (cytosol)
   Genes: B744_RS0102775 or B744_RS0102785 or B744_RS0102780
   MetaNetX MNXR595

5. alcohol dehydrogenase (glycerol) (ALCD19), EC 1.1.1.1
   D-Glyceraldehyde + H+ + NADH <=> Glycerol + NAD+  (cytosol)
   Genes: B744_RS0120050 or B744_RS0102695 or B744_RS0116730 or B744_RS0115010 or B744_RS0114600 or B744_RS0119705
   MetaNetX MNXR68334

6. L-Lactate dehydrogenase, irreversible (L_LACD)
   2 Ferricytochrome c + L-lactate => 2 Ferrocytochrome C + 2 H+ + Pyruvate  (cytosol)
   Genes: B744_RS0118715

7. D-Lactate Dehydrogenase (LDH_D), EC 1.1.1.28
   D-lactate + NAD+ <=> H+ + NADH + Pyruvate  (cytosol)
   Genes: B744_RS0118710
   Rhea 16372; KEGG R00704; MetaNetX MNXR101037

8. pyruvate decarboxylase (PYRDC), EC 4.1.1.1
   H+ + Pyruvate => Acetaldehyde + CO2  (cytosol)
   Genes: B744_RS0111360
   MetaNetX MNXR4550

9. acetaldehyde dehydrogenase (acetylating) (ACALD), EC 1.2.1.10
   Acetaldehyde + CoA + NAD+ <=> Acetyl-CoA + H+ + NADH  (cytosol)
   MetaNetX MNXR353

10. Acetyl-CoA:carbon-dioxide ligase (ADP-forming) (ACCOACL), EC 6.4.1.2
   Acetyl-CoA + Carboxybiotin-carboxyl-carrier protein => Holocarboxylase (biotin covalent bound to Lys residue of apoC) + Malonyl-CoA  (cytosol)
   Genes: B744_RS0108960 and B744_RS0119945
   MetaNetX MNXR48676

11. L-Lactate dehydrogenase (ubiquinone) (L_LACD2), EC 1.1.2.3
   L-lactate + Ubiquinone-8 => Pyruvate + Ubiquinol-8  (cytosol)
   Genes: B744_RS0118715
   MetaNetX MNXR55668

12. L-Lactate dehydrogenase (menaquinone) (L_LACD3), EC 1.1.2.3
   L-lactate + Menaquinone 8 => Menaquinol 8 + Pyruvate  (cytosol)
   Genes: B744_RS0118715
   MetaNetX MNXR69304

13. Malic Enzyme (NADP) (ME2), EC 1.1.1.40
   L-malate + NADP+ => CO2 + NADPH + Pyruvate  (cytosol)
   Genes: B744_RS0117770 or B744_RS0113890
   Rhea 18256; KEGG R00216; MetaNetX MNXR101443

14. phosphoenolpyruvate carboxylase, reversible (PPCr), EC 4.1.1.31
   H+ + Oxaloacetate + phosphate <=> CO2 + H2O + Phosphoenolpyruvate  (cytosol)
   Genes: B744_RS0119130
   MetaNetX MNXR4381

15. D-Lactate dehydrogenase irreversible (D_LACD), EC 1.1.2.4, 1.1.2.5
   2 Ferricytochrome c + D-lactate => 2 Ferrocytochrome C + 2 H+ + Pyruvate  (cytosol)
   Genes: B744_RS0118710
   MetaNetX MNXR68632

16. Hydroxyacylglutathione Hydrolase (GLYOX), EC 3.1.2.6
   H2O + (R)-S-lactoylglutathionate(1-) => Reduced glutathione + H+ + D-lactate  (cytosol)
   Genes: B744_RS0117450
   Rhea 25248; KEGG R01736; MetaNetX MNXR100353

17. Lactoylglutathione Lyase (LGTHL), EC 4.4.1.5
   Reduced glutathione + methylglyoxal => (R)-S-lactoylglutathionate(1-)  (cytosol)
   Genes: B744_RS0118360
   Rhea 19072; KEGG R02530; MetaNetX MNXR100355

18. D-lactate dehydrogenase (LDH_D2), EC 1.1.2.4
   D-lactate + Ubiquinone-8 => Pyruvate + Ubiquinol-8  (cytosol)
   Genes: B744_RS0118710
   MetaNetX MNXR69308